Cofactor and Prosthetic Group Biosynthesis in an organism or community that the file does not name
Subsystem of AA4 (Toepfer-Lab/C7-maize-syncom), a genome-scale metabolic model of an organism or community that the file does not name. It holds 158 reactions and 173 genes.
The model file names no subsystems; reactions are grouped by the subsystem or pathway that their identifiers have in BiGG, VMH, KEGG or MetaCyc, so a group may be only a fragment of its pathway.

1. P-aminobenzoyl-glutamate hydrolase (4ABZGLUH)
   4-aminobenzoyl-glutamate + H2O <=> 4-Aminobenzoate + L-Glutamate  (cytosol)
   Genes: WP_063858579.1 and WP_079231107.1

2. Dihydropteroate synthase (DHPS2), EC 2.5.1.15
   4-Aminobenzoate + 6-hydroxymethyl-dihydropterin pyrophosphate => Dihydropteroate + Diphosphate  (cytosol)
   Genes: WP_020883535.1

3. Dihydrofolate synthase (DHFS), EC 6.3.2.12, 6.3.2.17
   ATP + Dihydropteroate + L-Glutamate => ADP + 7,8-Dihydrofolate + H+ + Phosphate  (cytosol)
   Genes: WP_025203572.1

4. Dihydrofolate reductase (DHFR), EC 1.5.1.3
   7,8-Dihydrofolate + H+ + NADPH <=> NADP+ + 5,6,7,8-Tetrahydrofolate  (cytosol)
   Genes: WP_008502023.1 or WP_020884311.1 or WP_079230920.1

5. Gamma-glutamylcysteine synthetase (GLUCYS), EC 6.3.2.2
   ATP + L-Cysteine + L-Glutamate => ADP + Gamma-L-Glutamyl-L-cysteine + H+ + Phosphate  (cytosol)
   Genes: WP_014171329.1

6. Glutathione synthetase (GTHS), EC 6.3.2.3
   ATP + Gamma-L-Glutamyl-L-cysteine + Glycine => ADP + Reduced glutathione + H+ + Phosphate  (cytosol)
   Genes: WP_020883696.1

7. Formaldehyde glutathione ligase (spontaneous) (FALGTHLs), EC 4.4.1.22
   Formaldehyde + Reduced glutathione <=> Hydroxymethylglutathione  (cytosol)
   Genes: none (spontaneous)

8. Formaldehyde dehydrogenase (FALDH2), EC 1.1.1.284
   Hydroxymethylglutathione + NAD+ <=> S-Formylglutathione + H+ + NADH  (cytosol)
   Genes: WP_014169990.1

9. S-Formylglutathione hydralase (SFGTHi), EC 3.1.2.12
   S-Formylglutathione + H2O => Formate + Reduced glutathione + H+  (cytosol)
   Genes: WP_014170912.1

10. Glutathione oxidoreductase (GTHOr), EC 1.8.1.7
   Oxidized glutathione + H+ + NADPH <=> 2 Reduced glutathione + NADP+  (cytosol)
   Genes: WP_068795384.1

11. Glutamyl-tRNA synthetase (GLUTRS), EC 6.1.1.17, 6.1.1.24
   ATP + L-Glutamate + TRNA (Glu) => AMP + L-Glutamyl-tRNA(Glu) + Diphosphate  (cytosol)
   Genes: WP_014168677.1 or WP_014171074.1

12. Glutamyl-tRNA reductase (GLUTRR), EC 1.2.1.70
   L-Glutamyl-tRNA(Glu) + H+ + NADPH => L-Glutamate 1-semialdehyde + NADP+ + TRNA (Glu)  (cytosol)
   Genes: WP_014170500.1

13. Glutamate-1-semialdehyde aminotransferase (G1SAT), EC 5.4.3.8
   L-Glutamate 1-semialdehyde <=> 5-Amino-4-oxopentanoate  (cytosol)
   Genes: WP_079231396.1

14. Porphobilinogen synthase (PPBNGS), EC 4.2.1.24
   2 5-Amino-4-oxopentanoate => 2 H2O + H+ + Porphobilinogen  (cytosol)
   Genes: WP_020885251.1

15. Hydroxymethylbilane synthase (HMBS), EC 2.5.1.61, 4.3.1.8
   H2O + 4 Porphobilinogen => Hydroxymethylbilane + 4 Ammonium  (cytosol)
   Genes: WP_032669623.1

16. Uroporphyrinogen-III synthase (UPP3S), EC 4.2.1.75
   Hydroxymethylbilane => H2O + Uroporphyrinogen III  (cytosol)
   Genes: WP_014172140.1

17. Uroporphyrinogen methyltransferase (UPP3MT), EC 2.1.1.107
   2 S-Adenosyl-L-methionine + Uroporphyrinogen III => 2 S-Adenosyl-L-homocysteine + Dihydrosirohydrochlorin + H+  (cytosol)
   Genes: WP_014172141.1 or WP_020884584.1 or WP_221766008.1

18. Sirohydrochlorin dehydrogenase (NAD) (SHCHD2), EC 1.3.1.76
   Dihydrosirohydrochlorin + NAD+ => H+ + NADH + Sirohydrochlorin  (cytosol)
   Genes: WP_020884584.1 or WP_221766008.1

19. Sirohydrochlorin ferrochelatase (SHCHF), EC 4.99.1.4
   Fe2+ + Sirohydrochlorin => 3 H+ + Siroheme  (cytosol)
   Genes: WP_020884584.1 or WP_221766008.1

20. Uroporphyrinogen decarboxylase (uroporphyrinogen III) (UPPDC1), EC 4.1.1.37
   4 H+ + Uroporphyrinogen III => 4 CO2 + Coproporphyrinogen III  (cytosol)
   Genes: WP_020882986.1

21. Coproporphyrinogen oxidase (O2 required) (CPPPGO), EC 1.3.3.3
   Coproporphyrinogen III + 2 H+ + O2 => 2 CO2 + 2 H2O + Protoporphyrinogen IX  (cytosol)
   Genes: WP_025203494.1

22. Protoporphyrinogen oxidase (aerobic) (PPPGO), EC 1.3.3.4
   1.5 O2 + Protoporphyrinogen IX => 3 H2O + Protoporphyrin  (cytosol)
   Genes: WP_014171046.1 or WP_020882866.1 or WP_032680089.1 or WP_079230888.1

23. Ferrochelatase (FCLT), EC 4.99.1.1
   Fe2+ + Protoporphyrin => 2 H+ + Protoheme  (cytosol)
   Genes: WP_014171094.1 or WP_020884708.1 or WP_025204839.1

24. Heme O synthase (HEMEOS), EC 2.5.1.-
   Farnesyl diphosphate + H2O + Protoheme => Heme O C49H56FeN4O5 + Diphosphate  (cytosol)
   Genes: WP_014168862.1

25. Protoporphyrinogen oxidase (anaerobic) (PPPGO3), EC 1.3.3.4
   3 Fumarate + Protoporphyrinogen IX => Protoporphyrin + 3 Succinate  (cytosol)
   Genes: WP_020882866.1

26. Oxygen Independent coproporphyrinogen-III oxidase (CPPPGO2), EC 1.3.98.3, 1.3.99.22
   2 S-Adenosyl-L-methionine + Coproporphyrinogen III => 2 CO2 + 2 5'-Deoxyadenosine + 2 L-Methionine + Protoporphyrinogen IX  (cytosol)
   Genes: WP_020883691.1 or WP_050737758.1

27. 5'-deoxyadenosine nuclosidase (5DOAN)
   5'-Deoxyadenosine + H2O => 5'-deoxyribose + Adenine  (cytosol)
   Genes: WP_079231394.1

28. GSEALD
   L-Glutamate 1-semialdehyde + H2O + NADP+ => L-Glutamate + 2 H+ + NADPH  (cytosol)

29. O-Phospho-4-hydroxy-L-threonine:2-oxoglutarate aminotransferase (OHPBAT), EC 2.6.1.52
   L-Glutamate + 2-Oxo-3-hydroxy-4-phosphobutanoate <=> 2-Oxoglutarate + O-Phospho-4-hydroxy-L-threonine  (cytosol)
   Genes: WP_025204554.1

30. 2-oxoglutarate decarboxylase (OXGDC2), EC 4.1.1.71
   2-Oxoglutarate + H+ + Thiamine diphosphate => CO2 + Succinate semialdehyde-thiamin diphosphate anion  (cytosol)
   Genes: WP_032678608.1

31. 2-succinyl-6-hydroxy-2,4-cyclohexadiene 1-carboxylate synthase (SHCHCS2)
   Isochorismate + Succinate semialdehyde-thiamin diphosphate anion => 2-Succinyl-6-hydroxy-2,4-cyclohexadiene-1-carboxylate + Pyruvate + Thiamine diphosphate  (cytosol)
   Genes: WP_032678608.1

32. O-succinylbenzoate-CoA synthase (SUCBZS), EC 4.2.1.113
   2-Succinyl-6-hydroxy-2,4-cyclohexadiene-1-carboxylate => H2O + O-Succinylbenzoate  (cytosol)
   Genes: WP_079231837.1

33. O-succinylbenzoate-CoA ligase (SUCBZL), EC 6.2.1.26
   ATP + CoA + O-Succinylbenzoate => AMP + Diphosphate + O-Succinylbenzoyl-CoA  (cytosol)
   Genes: WP_079231839.1

34. 1,4-dihydroxy-2-napthoyl-CoA synthase (DHNCOAS)
   H+ + O-Succinylbenzoyl-CoA => 1,4-dihydroxy-2-napthoyl-CoA + H2O  (cytosol)
   Genes: WP_014170982.1

35. 1,4-dihydroxy-2-napthoyl-CoA thioesterase (DHNCOAT)
   1,4-dihydroxy-2-napthoyl-CoA + H2O => CoA + 1,4-Dihydroxy-2-naphthoate + H+  (cytosol)
   Genes: WP_014169183.1 or WP_014172038.1 or WP_020884381.1

36. 1,4-dihydroxy-2-naphthoate octaprenyltransferase (DHNAOT4), EC 2.5.1.74
   1,4-Dihydroxy-2-naphthoate + H+ + All-trans-Octaprenyl diphosphate => 2-Demethylmenaquinol 8 + CO2 + Diphosphate  (cytosol)
   Genes: WP_014172196.1

37. S-adenosylmethione:2-demthylmenaquinole methyltransferase (menaquinone 8) (AMMQLT8), EC 2.1.1.163
   2-Demethylmenaquinol 8 + S-Adenosyl-L-methionine => S-Adenosyl-L-homocysteine + H+ + Menaquinol 8  (cytosol)
   Genes: WP_014172115.1

38. Naphthoate synthase (NPHS), EC 4.1.3.36
   O-Succinylbenzoyl-CoA => CoA + 1,4-Dihydroxy-2-naphthoate  (cytosol)
   Genes: WP_014170982.1

39. 1-deoxy-D-xylulose 5-phosphate synthase (DXPS), EC 2.2.1.7
   Glyceraldehyde 3-phosphate + H+ + Pyruvate => CO2 + 1-deoxy-D-xylulose 5-phosphate  (cytosol)
   Genes: WP_044865368.1

40. 1-deoxy-D-xylulose reductoisomerase (DXPRIi), EC 1.1.1.267
   1-deoxy-D-xylulose 5-phosphate + H+ + NADPH => 2-C-methyl-D-erythritol 4-phosphate + NADP+  (cytosol)
   Genes: WP_020882617.1

41. 2-C-methyl-D-erythritol 4-phosphate cytidylyltransferase (MEPCT), EC 2.7.7.60
   2-C-methyl-D-erythritol 4-phosphate + CTP + H+ => 4-(cytidine 5'-diphospho)-2-C-methyl-D-erythritol + Diphosphate  (cytosol)
   Genes: WP_079231725.1

42. 4-(cytidine 5'-diphospho)-2-C-methyl-D-erythritol kinase (CDPMEK), EC 2.7.1.148
   4-(cytidine 5'-diphospho)-2-C-methyl-D-erythritol + ATP => 2-phospho-4-(cytidine 5'-diphospho)-2-C-methyl-D-erythritol + ADP + H+  (cytosol)
   Genes: WP_079230887.1

43. 2-C-methyl-D-erythritol 2,4-cyclodiphosphate synthase (MECDPS), EC 4.6.1.12
   2-phospho-4-(cytidine 5'-diphospho)-2-C-methyl-D-erythritol => 2-C-methyl-D-erythritol 2,4-cyclodiphosphate + CMP  (cytosol)
   Genes: WP_014171394.1

44. 2C-methyl-D-erythritol 2,4 cyclodiphosphate dehydratase (MECDPDH2)
   2-C-methyl-D-erythritol 2,4-cyclodiphosphate + NADH => 1-hydroxy-2-methyl-2-(E)-butenyl 4-diphosphate + H2O + NAD+  (cytosol)
   Genes: WP_014171166.1

45. 1-hydroxy-2-methyl-2-(E)-butenyl 4-diphosphate reductase (dmpp) (DMPPS), EC 1.17.1.2
   1-hydroxy-2-methyl-2-(E)-butenyl 4-diphosphate + H+ + NADH => Dimethylallyl diphosphate + H2O + NAD+  (cytosol)
   Genes: WP_014169387.1 or WP_079231421.1

46. Dimethylallyltranstransferase (DMATT), EC 2.5.1.1
   Dimethylallyl diphosphate + Isopentenyl diphosphate => Geranyl diphosphate + Diphosphate  (cytosol)
   Genes: WP_079231358.1

47. Geranyltranstransferase (GRTT), EC 2.5.1.10
   Geranyl diphosphate + Isopentenyl diphosphate => Farnesyl diphosphate + Diphosphate  (cytosol)
   Genes: WP_079231358.1

48. Octaprenyl pyrophosphate synthase (OCTDPS), EC 2.5.1.90
   Farnesyl diphosphate + 5 Isopentenyl diphosphate => All-trans-Octaprenyl diphosphate + 5 Diphosphate  (cytosol)
   Genes: WP_020883532.1

49. Hydroxybenzoate octaprenyltransferase (HBZOPT), EC 2.5.1.39
   4-Hydroxybenzoate + All-trans-Octaprenyl diphosphate => 3-Octaprenyl-4-hydroxybenzoate + Diphosphate  (cytosol)
   Genes: WP_079231504.1

50. Octaprenyl-hydroxybenzoate decarboxylase (OPHBDC), EC 4.1.1.98
   3-Octaprenyl-4-hydroxybenzoate + H+ => 2-Octaprenylphenol + CO2  (cytosol)
   Genes: WP_014171027.1 or WP_014171383.1 or WP_014172107.1 or WP_025203369.1 or (WP_014171027.1 and WP_014172107.1)

51. 2-Octaprenylphenol hydroxylase (OPHHX)
   2-Octaprenylphenol + 0.5 O2 => 2-Octaprenyl-6-hydroxyphenol  (cytosol)
   Genes: WP_014172113.1

52. 2-Octaprenylphenol hydroxylase (NADPH) (OPHHXy)
   2-Octaprenylphenol + H+ + NADPH + O2 => 2-Octaprenyl-6-hydroxyphenol + H2O + NADP+  (cytosol)
   Genes: WP_032678927.1

53. Isopentenyl-diphosphate D-isomerase (IPDDI), EC 5.3.3.2
   Isopentenyl diphosphate <=> Dimethylallyl diphosphate  (cytosol)
   Genes: WP_014171016.1 or WP_014171506.1

54. 1-hydroxy-2-methyl-2-(E)-butenyl 4-diphosphate reductase (ipdp) (IPDPS), EC 1.17.1.2
   1-hydroxy-2-methyl-2-(E)-butenyl 4-diphosphate + H+ + NADH => H2O + Isopentenyl diphosphate + NAD+  (cytosol)
   Genes: WP_014169387.1 or WP_079231421.1

55. Pyridoxine 5'-phosphate synthase (PDX5PS)
   1-deoxy-D-xylulose 5-phosphate + NAD+ + O-Phospho-4-hydroxy-L-threonine => CO2 + 2 H2O + H+ + NADH + Pyridoxine 5'-phosphate + Phosphate  (cytosol)
   Genes: WP_014171210.1 or (WP_014171210.1 and WP_047356970.1)

56. Pyridoxine 5'-phosphate oxidase (PDX5POi), EC 1.4.3.5
   O2 + Pyridoxine 5'-phosphate => Hydrogen peroxide + Pyridoxal 5'-phosphate  (cytosol)
   Genes: WP_025204349.1

57. D-alanine transaminase (ALATA_D2)
   D-Alanine + Pyridoxal 5'-phosphate => Pyridoxamine 5'-phosphate + Pyruvate  (cytosol)
   Genes: WP_020884843.1 or WP_040018155.1 or (WP_020884843.1 and WP_040018155.1)

58. Pyridoxamine 5'-phosphate oxidase (PYAM5PO), EC 1.4.3.5
   H2O + O2 + Pyridoxamine 5'-phosphate => Hydrogen peroxide + Ammonium + Pyridoxal 5'-phosphate  (cytosol)
   Genes: WP_025204349.1

59. Alanine transaminase (ALATA_L2)
   L-Alanine + Pyridoxal 5'-phosphate => Pyridoxamine 5'-phosphate + Pyruvate  (cytosol)
   Genes: WP_020884843.1 or WP_040018155.1 or (WP_020884843.1 and WP_040018155.1)

60. Pyridoxal 5-phosphate phosphatase (PYDXPP), EC 3.1.3.74
   H2O + Pyridoxal 5'-phosphate => Phosphate + Pyridoxal  (cytosol)
   Genes: WP_014168878.1 or WP_020884984.1 or WP_079231258.1 or WP_079231582.1

61. Pyridoxal kinase (PYDXK), EC 2.7.1.35
   ATP + Pyridoxal => ADP + H+ + Pyridoxal 5'-phosphate  (cytosol)
   Genes: WP_014169794.1 or WP_025203495.1

62. Pyridoxine 5-phosphate phosphatase (PDXPP), EC 3.1.3.74
   H2O + Pyridoxine 5'-phosphate => Phosphate + Pyridoxine  (cytosol)
   Genes: WP_079231258.1

63. Pyridoxine kinase (PYDXNK), EC 2.7.1.35
   ATP + Pyridoxine => ADP + H+ + Pyridoxine 5'-phosphate  (cytosol)
   Genes: WP_025203495.1

64. Thiazole phosphate synthesis (THZPSN)
   ATP + L-Cysteine + 1-deoxy-D-xylulose 5-phosphate + L-Tyrosine => 4-Hydroxy-benzyl alcohol + 4-Methyl-5-(2-phosphoethyl)-thiazole + L-Alanine + AMP + CO2 + H2O + H+ + Diphosphate  (cytosol)
   Genes: WP_020885221.1 or WP_079231714.1 or (WP_020885217.1 and WP_044857614.1) or (WP_014168159.1 and WP_014168857.1 and WP_020883022.1 and WP_032679362.1 and WP_032679364.1) or (WP_014168159.1 and WP_014168857.1 and WP_020883022.1 and WP_032679362.1 and WP_032679363.1 and WP_032679364.1)

65. Thiamine-phosphate diphosphorylase (TMPPP), EC 2.5.1.3
   2-Methyl-4-amino-5-hydroxymethylpyrimidine diphosphate + 4-Methyl-5-(2-phosphoethyl)-thiazole + H+ => Diphosphate + Thiamin monophosphate  (cytosol)
   Genes: WP_079231509.1

66. Thiamine-phosphate kinase (TMPK), EC 2.7.4.16
   ATP + Thiamin monophosphate => ADP + Thiamine diphosphate  (cytosol)
   Genes: WP_014168857.1 or WP_020885221.1

67. Thiamin pyrophosphatase (TDP), EC 3.6.1.-, 3.6.1.15
   H2O + Thiamine diphosphate => H+ + Phosphate + Thiamin monophosphate  (cytosol)
   Genes: WP_020884456.1

68. 8-amino-7-oxononanoate synthase (AOXSr), EC 2.3.1.47
   L-Alanine + H+ + Pimeloyl-CoA <=> 8-Amino-7-oxononanoate + CO2 + CoA  (cytosol)
   Genes: WP_079231255.1

69. Adenosylmethionine-8-amino-7-oxononanoate transaminase (AMAOTr), EC 2.6.1.62
   8-Amino-7-oxononanoate + S-Adenosyl-L-methionine <=> S-Adenosyl-4-methylthio-2-oxobutanoate + 7,8-Diaminononanoate  (cytosol)
   Genes: WP_032677717.1

70. Dethiobiotin synthase (DBTS), EC 6.3.3.3
   ATP + CO2 + 7,8-Diaminononanoate => ADP + Dethiobiotin + 3 H+ + Phosphate  (cytosol)
   Genes: WP_014169857.1 or WP_063934396.1

71. Biotin synthase (BTS4), EC 2.8.1.6
   S-Adenosyl-L-methionine + Dethiobiotin + Sulfur => Biotin + 5'-Deoxyadenosine + H+ + L-Methionine  (cytosol)
   Genes: WP_014169215.1

72. 2-succinyl-5-enolpyruvyl-6-hydroxy-3-cyclohexene-1-carboxylate synthase (SEPHCHCS), EC 2.2.1.9
   2-Oxoglutarate + H+ + Isochorismate => 2-succinyl-5-enolpyruvyl-6-hydroxy-3-cyclohexene-1-carboxylate + CO2  (cytosol)
   Genes: WP_032678608.1

73. 2-succinyl-6-hydroxy-2,4-cyclohexadiene 1-carboxylate synthase (SHCHCS3), EC 4.2.99.20
   2-succinyl-5-enolpyruvyl-6-hydroxy-3-cyclohexene-1-carboxylate => 2-Succinyl-6-hydroxy-2,4-cyclohexadiene-1-carboxylate + Pyruvate  (cytosol)
   Genes: WP_079231836.1

74. 4-Hydroxy-L-threonine synthase (4HTHRS), EC 4.2.3.1
   H2O + O-Phospho-4-hydroxy-L-threonine => 4-Hydroxy-L-threonine + Phosphate  (cytosol)
   Genes: WP_020882536.1

75. 4-Hydroxy-L-threonine kinase (4HTHRK), EC 2.7.1
   4-Hydroxy-L-threonine + ATP => ADP + H+ + O-Phospho-4-hydroxy-L-threonine  (cytosol)
   Genes: WP_014168558.1

76. Acyl-carrier protein synthase (ACPS1), EC 2.7.8.7
   Apoprotein + CoA => Acyl carrier protein + Adenosine 3',5'-bisphosphate  (cytosol)
   Genes: WP_014171209.1 or WP_025202827.1

77. 4-amino-4-deoxychorismate synthase (ADCS), EC 2.6.1.85
   Chorismate + L-Glutamine => 4-amino-4-deoxychorismate + L-Glutamate  (cytosol)
   Genes: WP_049023797.1 and WP_079230856.1

78. 4-aminobenzoate synthase (ADCL), EC 4.1.3.38
   4-amino-4-deoxychorismate => 4-Aminobenzoate + H+ + Pyruvate  (cytosol)
   Genes: WP_014168199.1 or WP_079231166.1

79. Adenosyl cobinamide kinase (ADOCBIK), EC 2.7.1.156
   Adenosyl cobinamide + ATP => Adenosyl cobinamide phosphate + ADP + H+  (cytosol)
   Genes: WP_079231163.1

80. S-adenosylmethione:2-demethylmenaquinone methyltransferase (AMMQT8_2)
   2-Demethylmenaquinone 8 + S-Adenosyl-L-methionine => S-Adenosyl-L-homocysteine + H+ + Menaquinone 8  (cytosol)
   Genes: WP_014172115.1 or WP_079231387.1

81. L-aspartate oxidase (ASPO4)
   L-Aspartate + Menaquinone 8 => H+ + Iminoaspartate + Menaquinol 8  (cytosol)
   Genes: WP_020883000.1

82. Quinolinate synthase (QULNS), EC 2.5.1.72
   Dihydroxyacetone phosphate + Iminoaspartate => 2 H2O + Phosphate + Quinolinate  (cytosol)
   Genes: WP_050737376.1

83. Nicotinate-nucleotide diphosphorylase (carboxylating) (NNDPR), EC 2.4.2.19
   2 H+ + 5-Phospho-alpha-D-ribose 1-diphosphate + Quinolinate => CO2 + Nicotinate D-ribonucleotide + Diphosphate  (cytosol)
   Genes: WP_047743424.1

84. 4-amino-2-methyl-5-phosphomethylpyrimidine synthetase (AMPMS2)
   5-amino-1-(5-phospho-D-ribosyl)imidazole + H2O + NAD+ => 4-Amino-2-methyl-5-phosphomethylpyrimidine + 2 Formate + 3 H+ + NADH  (cytosol)
   Genes: WP_063858815.1

85. Phosphomethylpyrimidine kinase (PMPK), EC 2.7.4.7
   4-Amino-2-methyl-5-phosphomethylpyrimidine + ATP => 2-Methyl-4-amino-5-hydroxymethylpyrimidine diphosphate + ADP  (cytosol)
   Genes: WP_073396137.1

86. 2-Methyl-4-amino-5-hydroxymethylpyrimidine diphosphatase (2MAHMP)
   2-Methyl-4-amino-5-hydroxymethylpyrimidine diphosphate + H2O => 4-Amino-2-methyl-5-phosphomethylpyrimidine + H+ + Phosphate  (cytosol)
   Genes: WP_014168878.1 or WP_020884456.1

87. Aspartate 1-decarboxylase (ASP1DC), EC 4.1.1.11, 4.1.1.15
   L-Aspartate + H+ => Beta-Alanine + CO2  (cytosol)
   Genes: WP_014168672.1

88. Pantothenate synthase (PANTS), EC 6.3.2.1
   Beta-Alanine + ATP + (R)-Pantoate => AMP + H+ + (R)-Pantothenate + Diphosphate  (cytosol)
   Genes: WP_025205376.1

89. Pantothenate kinase (PNTK), EC 2.7.1.33
   ATP + (R)-Pantothenate => D-4'-Phosphopantothenate + ADP + H+  (cytosol)
   Genes: WP_025206418.1

90. Phosphopantothenate-cysteine ligase (PPNCL2), EC 6.3.2.5
   D-4'-Phosphopantothenate + CTP + L-Cysteine => N-((R)-4-Phosphopantothenoyl)-L-cysteine + CMP + H+ + Diphosphate  (cytosol)
   Genes: WP_025206464.1

91. Phosphopantothenoylcysteine decarboxylase (PPCDC), EC 4.1.1.36
   N-((R)-4-Phosphopantothenoyl)-L-cysteine + H+ => CO2 + Pantetheine 4'-phosphate  (cytosol)
   Genes: WP_025206464.1

92. Pantetheine-phosphate adenylyltransferase (PTPATi), EC 2.7.7.3
   ATP + H+ + Pantetheine 4'-phosphate => Dephospho-CoA + Diphosphate  (cytosol)
   Genes: WP_014168056.1 or WP_079231683.1

93. Dephospho-CoA kinase (DPCOAK), EC 2.7.1.24
   ATP + Dephospho-CoA => ADP + CoA + H+  (cytosol)
   Genes: WP_014168640.1

94. L-aspartate oxidase (ASPO3)
   L-Aspartate + Ubiquinone-8 => H+ + Iminoaspartate + Ubiquinol-8  (cytosol)
   Genes: WP_020883000.1

95. L-aspartate oxidase (ASPO5), EC 1.5.99
   L-Aspartate + Fumarate => H+ + Iminoaspartate + Succinate  (cytosol)
   Genes: WP_020883000.1

96. L-aspartate oxidase (ASPO6), EC 1.4.3.16
   L-Aspartate + O2 => Hydrogen peroxide + H+ + Iminoaspartate  (cytosol)
   Genes: WP_020883000.1

97. 6-carboxyhexanoate-CoA ligase (CHCOAL), EC 6.2.1.14
   ATP + CoA + Pimelate => AMP + Pimeloyl-CoA + Diphosphate  (cytosol)

98. Chorismate pyruvate lyase (CHRPL), EC 4.1.3.40
   Chorismate => 4-Hydroxybenzoate + Pyruvate  (cytosol)
   Genes: WP_014168199.1

99. 3,4-Dihydroxy-2-butanone-4-phosphate synthase (DB4PS), EC 4.1.99.12
   D-Ribulose 5-phosphate => 3,4-dihydroxy-2-butanone 4-phosphate + Formate + H+  (cytosol)
   Genes: WP_014171649.1

100. Riboflavin synthase (RBFSa), EC 2.5.1.78, 2.5.1.9
   4-(1-D-Ribitylamino)-5-aminouracil + 3,4-dihydroxy-2-butanone 4-phosphate => 6,7-Dimethyl-8-(1-D-ribityl)lumazine + 2 H2O + Phosphate  (cytosol)
   Genes: WP_006176874.1 or WP_079231120.1

101. Riboflavin synthase (RBFSb), EC 2.5.1.9
   2 6,7-Dimethyl-8-(1-D-ribityl)lumazine => 4-(1-D-Ribitylamino)-5-aminouracil + Riboflavin  (cytosol)
   Genes: WP_006176874.1 or WP_079231120.1

102. Flavin reductase (FLVR), EC 1.5.1.30, 1.5.1.41
   H+ + NADPH + Riboflavin => NADP+ + Reduced riboflavin  (cytosol)
   Genes: WP_014172106.1 or (WP_014171402.1 and WP_079231722.1)

103. Flavin reductase (NAD) (FLVRx), EC 1.5.1.36, 1.5.1.41
   H+ + NADH + Riboflavin => NAD+ + Reduced riboflavin  (cytosol)
   Genes: WP_014172106.1

104. Riboflavin kinase (RBFK), EC 2.7.1.26
   ATP + Riboflavin => ADP + FMN + H+  (cytosol)
   Genes: WP_014168574.1

105. FMN adenylyltransferase (FMNAT), EC 2.7.7.2
   ATP + FMN + H+ => FAD + Diphosphate  (cytosol)
   Genes: WP_014168574.1

106. FMN reductase (FMNRx), EC 1.5.1.-, 1.5.1.36, 1.5.1.39, 1.5.1.41, 1.5.1.42
   FMN + H+ + NADH => Reduced FMN + NAD+  (cytosol)
   Genes: WP_014172106.1 or WP_025204542.1

107. FMN reductase (FMNRx2), EC 1.5.1.-, 1.5.1.38, 1.5.1.39
   FMN + H+ + NADPH => Reduced FMN + NADP+  (cytosol)
   Genes: WP_014172106.1 or WP_025204542.1 or (WP_014171402.1 and WP_079231722.1)

108. 2 3 dihydroxybenzoylserine hydrolase (DHBSH_1)
   2,3-dihydroxybenzoylserine + H2O => 2,3-Dihydroxybenzoate + L-Serine  (cytosol)

109. 2,3-dihydro-2,3-dihydroxybenzoate dehydrogenase (DHBD), EC 1.3.1.28
   2,3-Dihydro-2,3-dihydroxybenzoate + NAD+ <=> 2,3-Dihydroxybenzoate + H+ + NADH  (cytosol)
   Genes: WP_020883205.1 or WP_020885024.1

110. 2,3-dihydroxybenzoate adenylate synthase (DHBS), EC 2.7.7.58
   2,3-Dihydroxybenzoate + ATP + H+ => (2,3-Dihydroxybenzoyl)adenylate + Diphosphate  (cytosol)
   Genes: WP_032677663.1

111. Enterochelin synthase (ENTCS)
   3 (2,3-Dihydroxybenzoyl)adenylate + 3 L-seryl-AMP => 6 AMP + Enterochelin + 9 H+  (cytosol)
   Genes: WP_079231296.1

112. (L-seryl)adenylate synthase (SERASr)
   ATP + H+ + L-Serine => Diphosphate + L-seryl-AMP  (cytosol)
   Genes: WP_079231295.1

113. Dihydromonapterin reductase (DHMPTR)
   Dihydromonapterin + H+ + NADPH => NADP+ + Tetrahydromonapterin  (cytosol)
   Genes: WP_020884311.1

114. 1-Deoxy-D-xylulose kinase (DXYLK), EC 2.7.1
   ATP + 1-deoxy-D-xylulose => ADP + 1-deoxy-D-xylulose 5-phosphate + H+  (cytosol)
   Genes: WP_079231517.1

115. Erythrose 4-phosphate dehydrogenase (E4PD), EC 1.2.1.72
   D-Erythrose 4-phosphate + H2O + NAD+ <=> 4-Phospho-D-erythronate + 2 H+ + NADH  (cytosol)
   Genes: WP_014171537.1 or WP_020884442.1 or WP_047955756.1

116. Erythronate 4-phosphate (4per) dehydrogenase (PERD), EC 1.1.1.290
   4-Phospho-D-erythronate + NAD+ <=> H+ + NADH + 2-Oxo-3-hydroxy-4-phosphobutanoate  (cytosol)
   Genes: WP_020883119.1

117. FAD reductase (FADRx), EC 1.5.1.36, 1.5.1.37, 1.5.1.45
   FAD + H+ + NADH => FADH2 + NAD+  (cytosol)
   Genes: WP_014172106.1

118. FAD reductase (FADRx2), EC 1.5.1.30, 1.5.1.45
   FAD + H+ + NADPH => FADH2 + NADP+  (cytosol)
   Genes: WP_014171402.1 and WP_079231722.1

119. GDP diphosphokinase (GDPDPK), EC 2.7.6.5
   ATP + GDP => AMP + H+ + Guanosine 3',5'-bis(diphosphate)  (cytosol)
   Genes: WP_014168043.1 or WP_014171414.1

120. Guanosine-3',5'-bis(diphosphate) 3'-diphosphatase (PPGPPDP), EC 3.1.7.2
   H2O + Guanosine 3',5'-bis(diphosphate) => GDP + Diphosphate  (cytosol)
   Genes: WP_014168043.1

121. Glutathione hydralase (periplasmic) (GTHRDHpp), EC 3.4.19.13
   Reduced glutathione + H2O => Cys Gly + L-Glutamate  (periplasm)
   Genes: WP_079232026.1

122. GTP cyclohydrolase I (GTPCI), EC 3.5.4.16
   GTP + H2O => 2-Amino-4-hydroxy-6-(erythro-1,2,3-trihydroxypropyl)dihydropteridine triphosphate + Formate + H+  (cytosol)
   Genes: WP_020883194.1

123. Dihydroneopterin triphosphate pyrophosphatase (DNTPPA), EC 3.6.1.67
   2-Amino-4-hydroxy-6-(erythro-1,2,3-trihydroxypropyl)dihydropteridine triphosphate + H2O => Dihydroneopterin monophosphate + H+ + Diphosphate  (cytosol)
   Genes: WP_013098553.1 or WP_014168637.1 or WP_014170644.1 or WP_049021992.1

124. Dihydroneopterin monophosphate dephosphorylase (DNMPPA), EC 3.6.1.-
   Dihydroneopterin monophosphate + H2O => Dihydroneopterin + Phosphate  (cytosol)
   Genes: WP_013098553.1 or WP_049021992.1

125. Dihydroneopterin aldolase reversible (DHNPA2r), EC 4.1.2.25
   Dihydroneopterin <=> 6-hydroxymethyl dihydropterin + Glycolaldehyde  (cytosol)
   Genes: WP_020883629.1

126. 6-hydroxymethyl-dihydropterin pyrophosphokinase (HPPK2), EC 2.7.6.3
   6-hydroxymethyl dihydropterin + ATP => 6-hydroxymethyl-dihydropterin pyrophosphate + AMP + H+  (cytosol)
   Genes: WP_079231401.1

127. GTP cyclohydrolase II (25drapp) (GTPCII2), EC 3.5.4.25
   GTP + 3 H2O => 2,5-Diamino-6-(ribosylamino)-4-(3H)-pyrimidinone 5'-phosphate + Formate + 2 H+ + Diphosphate  (cytosol)
   Genes: WP_003856813.1

128. Diaminohydroxyphosphoribosylaminopryrimidine deaminase (25drapp) (DHPPDA2), EC 3.5.4.26
   2,5-Diamino-6-(ribosylamino)-4-(3H)-pyrimidinone 5'-phosphate + H2O + H+ => 5-Amino-6-(5'-phosphoribosylamino)uracil + Ammonium  (cytosol)
   Genes: WP_063925420.1

129. 5-amino-6-(5-phosphoribosylamino)uracil reductase (APRAUR), EC 1.1.1.193
   5-Amino-6-(5'-phosphoribosylamino)uracil + H+ + NADPH => 5-Amino-6-(5'-phosphoribitylamino)uracil + NADP+  (cytosol)
   Genes: WP_063925420.1

130. Pyrimidine phosphatase (PMDPHT), EC 3.1.3.-, 3.1.3.104
   5-Amino-6-(5'-phosphoribitylamino)uracil + H2O => 4-(1-D-Ribitylamino)-5-aminouracil + Phosphate  (cytosol)
   Genes: WP_014171048.1 or WP_014172133.1 or WP_020884881.1 or WP_079231507.1

131. GTP diphosphokinase (GTPDPK), EC 2.7.6.5
   ATP + GTP => AMP + Guanosine 3'-diphosphate 5'-triphosphate + H+  (cytosol)
   Genes: WP_014171414.1

132. Guanosine 3'-diphosphate 5'-triphosphate 3'-diphosphatase (GDPTPDP), EC 3.1.7.2
   Guanosine 3'-diphosphate 5'-triphosphate + H2O => GTP + Diphosphate  (cytosol)
   Genes: WP_014168043.1

133. Guanosine-5'-triphosphate,3'-diphosphate diphosphatase (GTPDPDP), EC 3.6.1.11, 3.6.1.40
   Guanosine 3'-diphosphate 5'-triphosphate + H2O => H+ + Phosphate + Guanosine 3',5'-bis(diphosphate)  (cytosol)
   Genes: WP_014172159.1

134. Hydroxyethylthiazole kinase (HETZK), EC 2.7.1.50
   4-Methyl-5-(2-hydroxyethyl)-thiazole + ATP => 4-Methyl-5-(2-phosphoethyl)-thiazole + ADP + H+  (cytosol)
   Genes: WP_079231873.1

135. Hydroxymethylpyrimidine kinase (ATP) (HMPK1), EC 2.7.1.49
   4-Amino-5-hydroxymethyl-2-methylpyrimidine + ATP => 4-Amino-2-methyl-5-phosphomethylpyrimidine + ADP + H+  (cytosol)
   Genes: WP_014171085.1 or WP_025203495.1 or WP_073396137.1

136. Isochorismate synthase (ICHORS), EC 5.4.4.2
   Chorismate <=> Isochorismate  (cytosol)

137. Isochorismatase (ICHORT), EC 3.3.2.1
   H2O + Isochorismate => 2,3-Dihydro-2,3-dihydroxybenzoate + Pyruvate  (cytosol)
   Genes: WP_014170646.1 or WP_025205011.1 or WP_079231290.1

138. Lipoate-ATP adenylate transferase (LIPATPT), EC 2.7.7.63, 6.3.1.20
   ATP + Lipoate + H+ => Lipoyl-AMP + Diphosphate  (cytosol)
   Genes: WP_079231429.1

139. Lipoyl-adenylate protein ligase (LIPAMPL)
   Lipoyl-AMP => AMP + Lipoate (protein bound)  (cytosol)
   Genes: WP_079231429.1

140. L threonine kinase (LTHRK), EC 2.7.1.177
   ATP + L-Threonine => ADP + H+ + L-Threonine O-3-phosphate  (cytosol)
   Genes: WP_078774467.1

141. L threonine phosphate decarboxylase (THRPDC), EC 4.1.1.81
   H+ + L-Threonine O-3-phosphate => D-1-Aminopropan-2-ol O-phosphate + CO2  (cytosol)

142. 3-methyl-2-oxobutanoate hydroxymethyltransferase (MOHMT), EC 2.1.2.11
   3-Methyl-2-oxobutanoate + H2O + 5,10-Methylenetetrahydrofolate => 2-Dehydropantoate + 5,6,7,8-Tetrahydrofolate  (cytosol)
   Genes: WP_014168674.1

143. 2-dehydropantoate 2-reductase (DPR), EC 1.1.1.169
   2-Dehydropantoate + H+ + NADPH => NADP+ + (R)-Pantoate  (cytosol)
   Genes: WP_014168859.1 or WP_014172161.1 or WP_032677591.1

144. NAD diphosphatase (NADDP), EC 3.6.1.22, 3.6.1.9
   H2O + NAD+ => AMP + 2 H+ + NMN  (cytosol)
   Genes: WP_049023281.1

145. Nicotinamide-nucleotide adenylyltransferase (NMNAT), EC 2.7.7.1, 2.7.7.18
   ATP + H+ + NMN => NAD+ + Diphosphate  (cytosol)
   Genes: WP_014168543.1 or WP_049023577.1

146. Nicotinamide-nucleotide amidase (NMNDA), EC 3.5.1.42
   H2O + NMN => Ammonium + Nicotinate D-ribonucleotide  (cytosol)
   Genes: WP_020883854.1

147. NAD kinase (NADK), EC 2.7.1.23
   ATP + NAD+ => ADP + H+ + NADP+  (cytosol)
   Genes: WP_020883909.1

148. NAD synthase (nh3) (NADS1), EC 6.3.1.5, 6.3.5.1
   ATP + Deamino-NAD+ + Ammonium => AMP + H+ + NAD+ + Diphosphate  (cytosol)
   Genes: WP_020884418.1

149. Nmn hydrolysis (NMNR), EC 3.1.3.-, 3.1.3.5
   H2O + NMN => Phosphate + N Ribosylnicotinamide  (extracellular space)
   Genes: WP_014171404.1

150. Nicotinamidase (NNAM), EC 3.5.1.19
   H2O + Nicotinamide => Nicotinate + Ammonium  (cytosol)
   Genes: WP_014171767.1 or WP_020882645.1 or WP_020884439.1

151. Nicotinic acid mononucleotide pyrophosphorylase (NAMNPP), EC 6.3.4.21
   ATP + H2O + Nicotinate + 5-Phospho-alpha-D-ribose 1-diphosphate => ADP + Nicotinate D-ribonucleotide + Phosphate + Diphosphate  (cytosol)
   Genes: WP_079231208.1

152. Pyridoxamine kinase (PYDAMK), EC 2.7.1.35
   ATP + Pyridoxamine => ADP + H+ + Pyridoxamine 5'-phosphate  (cytosol)
   Genes: WP_025203495.1

153. Ribosylnicotinamide kinase (RNMK), EC 2.7.1.22
   ATP + N Ribosylnicotinamide => ADP + H+ + NMN  (cytosol)
   Genes: WP_014168543.1

154. Thiamine kinase (TMK), EC 2.7.1.89
   ATP + Thiamin => ADP + H+ + Thiamin monophosphate  (cytosol)
   Genes: WP_079231163.1

155. Tyrosine lyase (TYRL), EC 4.1.99.19
   S-Adenosyl-L-methionine + NADPH + L-Tyrosine => P-Cresol + 5'-Deoxyadenosine + Dehydroglycine + H+ + L-Methionine + NADP+  (cytosol)
   Genes: WP_032679362.1

156. Fe(III) reduction (FE3Ri)
   FADH2 + 2 Iron (Fe3+) => FAD + 2 Fe2+ + 2 H+  (cytosol)
   Genes: WP_014172106.1

157. Iron-sulfur cluster repair (FESR)
   [3Fe-4S] damaged iron-sulfur cluster + Fe2+ => [4Fe-4S] iron-sulfur cluster  (cytosol)
   Genes: WP_079231479.1

158. Iron-sulfur cluster damage (peroxide, spontaneous) (FESD1s)
   2 [4Fe-4S] iron-sulfur cluster + Hydrogen peroxide + 2 H+ => 2 [3Fe-4S] damaged iron-sulfur cluster + 2 Iron (Fe3+) + 2 H2O  (cytosol)
   Genes: none (spontaneous)

Genes: WP_014168878.1, WP_020884456.1, WP_063858579.1, WP_079231107.1, WP_014168558.1, WP_020882536.1, WP_079231394.1, WP_014171209.1, WP_025202827.1, WP_014168199.1, WP_079231166.1, WP_049023797.1, WP_079230856.1, WP_079231163.1, WP_020884843.1, WP_040018155.1, WP_032677717.1, WP_014172115.1, WP_079231387.1, WP_063858815.1, WP_079231255.1, WP_063925420.1, WP_014168672.1, WP_020883000.1, WP_014169215.1, WP_079230887.1, WP_025203494.1, WP_020883691.1, WP_050737758.1, WP_014171649.1, WP_014169857.1, WP_063934396.1, WP_020883205.1, WP_020885024.1, WP_032677663.1, WP_008502023.1, WP_020884311.1, WP_079230920.1, WP_025203572.1, WP_014172196.1, WP_014170982.1, WP_014169183.1, WP_014172038.1, WP_020884381.1, WP_020883629.1, WP_020883535.1, WP_079231358.1, WP_014169387.1, WP_079231421.1, WP_013098553.1, WP_049021992.1, WP_014168637.1, WP_014170644.1, WP_014168640.1, WP_014168859.1, WP_014172161.1, WP_032677591.1, WP_020882617.1, WP_044865368.1, WP_079231517.1, WP_014171537.1, WP_020884442.1, WP_047955756.1, WP_079231296.1, WP_014172106.1, WP_014171402.1, WP_079231722.1, WP_014169990.1, WP_014171094.1, WP_020884708.1, WP_025204839.1, WP_079231479.1, WP_014168574.1, WP_025204542.1, WP_079231396.1, WP_014168043.1, WP_014171414.1, WP_014171329.1, WP_014170500.1, WP_014168677.1, WP_014171074.1, WP_068795384.1, WP_079232026.1, WP_020883696.1, WP_020883194.1, WP_003856813.1, WP_014172159.1, WP_079231504.1, WP_014168862.1, WP_079231873.1, WP_032669623.1, WP_014171085.1, WP_025203495.1, WP_073396137.1, WP_079231401.1, WP_014170646.1, WP_025205011.1, WP_079231290.1, WP_014171016.1, WP_014171506.1, WP_079231429.1, WP_078774467.1, WP_014171166.1, WP_014171394.1, WP_079231725.1, WP_014168674.1, WP_049023281.1, WP_020883909.1, WP_020884418.1, WP_079231208.1, WP_014168543.1, WP_049023577.1, WP_020883854.1, WP_014171404.1, WP_014171767.1, WP_020882645.1, WP_020884439.1, WP_047743424.1, WP_020883532.1, WP_025204554.1, WP_014171027.1, WP_014171383.1, WP_014172107.1, WP_025203369.1, WP_014172113.1, WP_032678927.1, WP_032678608.1, WP_025205376.1, WP_025204349.1, WP_014171210.1, WP_047356970.1, WP_079231258.1, WP_020883119.1, WP_014171048.1, WP_014172133.1, WP_020884881.1, WP_079231507.1, WP_025206418.1, WP_020885251.1, WP_025206464.1, WP_014171046.1, WP_020882866.1, WP_032680089.1, WP_079230888.1, WP_014168056.1, WP_079231683.1, WP_014169794.1, WP_020884984.1, WP_079231582.1, WP_050737376.1, WP_006176874.1, WP_079231120.1, WP_079231295.1, WP_014170912.1, WP_079231836.1, WP_020884584.1, WP_221766008.1, WP_079231839.1, WP_079231837.1, WP_020885221.1, WP_079231714.1, WP_020885217.1, WP_044857614.1, WP_014168159.1, WP_014168857.1, WP_020883022.1, WP_032679362.1, WP_032679364.1, WP_032679363.1, WP_079231509.1, WP_014172141.1, WP_014172140.1, WP_020882986.1